Selenoamino acid metabolism in Klebsiella pneumoniae subsp pneumoniae KPNIH17
Subsystem of AGORA2 Klebsiella pneumoniae subsp pneumoniae KPNIH17, a genome-scale metabolic model of Klebsiella pneumoniae subsp pneumoniae KPNIH17, version 2.01. It holds 5 reactions and 9 genes.
Reactions are grouped by the subsystem they have in other AGORA2 strains.

1. Cystathionine Gamma-Lyase (HMR_7137), EC 4.4.1.1
   H2O + selenomethionine <=> 2-Oxobutanoate + Methaneselenol + Ammonium  (cytoplasm)
   Genes: 1128951.3.711.peg

2. Se-Adenosylselenohomocysteine Hydrolase (SEAHCYSHYD), EC 3.3.1.1
   H2O + Se-Adenosylselenohomocysteine => Adenosine + Selenohomocysteine  (cytoplasm)
   Genes: WP_002890202.1 or KPNIH17_RS21585 or WP_002893884.1

3. Selanocystathionine Beta-Synthase (SELCYSTS), EC 4.2.1.22
   Selenohomocysteine + L-serine => H2O + Selenocystathionine  (cytoplasm)
   Genes: WP_004150913.1 or KPNIH17_RS24120

4. Selenophosphate Synthase (SELNPS), EC 2.7.9.3
   ATP + H2O + Selenide => AMP + phosphate + Selenophosphate  (cytoplasm)
   Genes: KPNIH17_RS07670 or WP_002920552.1

5. selenocysteine synthase (SELCYSS), EC 2.9.1.1
   Selenophosphate + L-Seryl-tRNA(Sec) => H+ + phosphate + L-Selenocysteinyl-tRNA(Sec)  (cytoplasm)
   Genes: WP_004151211.1

Genes: 1128951.3.711.peg, WP_002890202.1, KPNIH17_RS21585, WP_002893884.1, WP_004151211.1, WP_004150913.1, KPNIH17_RS24120, KPNIH17_RS07670, WP_002920552.1